Soybean_GSMM (LucianaMartins26/DielModels): crocetin esters biosynthesis
Organism: an organism or community that the file does not name
3 reactions and 5 genes.
The model file names no subsystems; reactions are grouped by the subsystem or pathway that their identifiers have in BiGG, VMH, KEGG or MetaCyc, so a group may be only a fragment of its pathway.

reaction | equation | compartment | EC | gene rule | PMID
crocetin glucosyltransferase | UDP-α-D-glucose + crocetin => β-D-glucosyl crocetin + UDP | cytosol | - | GN7V-45640 or GN7V-42827 or GN7V-56781 or GN7V-55459 or GN7V-48924 | -
crocetin glucosyltransferase | UDP-α-D-glucose + β-D-glucosyl crocetin => bis(β-D-glucosyl) crocetin + UDP | cytosol | - | GN7V-45640 or GN7V-42827 or GN7V-56781 or GN7V-55459 or GN7V-48924 | -
gentiobiosyl crocetin glucosyltransferase | UDP-α-D-glucose + β-D-gentiobiosyl crocetin => β-D-gentiobiosyl β-D-glucosyl crocetin + UDP | cytosol | - | GN7V-45640 or GN7V-42827 or GN7V-56781 or GN7V-55459 or GN7V-48924 | -

Genes: GN7V-45640, GN7V-42827, GN7V-56781, GN7V-55459, GN7V-48924